One subsystem of Bacteroides sp. 20_3 (cgj-tang/MAMBO_MCMC_run), a genome-scale metabolic model of Bacteroides sp.: 22 reactions and 15 genes.
The model file names no subsystems; reactions are grouped by the subsystem or pathway that their identifiers have in BiGG, VMH, KEGG or MetaCyc, so a group may be only a fragment of its pathway.

reaction | equation | compartment | EC | gene rule | PMID
dihydroxy-acid dehydratase (2,3-dihydroxy-3-methylbutanoate) | (R)-2,3-Dihydroxy-3-methylbutanoate → 3-methyl-2-oxobutanoate + H2O | cytosol | 4.2.1.9 | 469591.4.peg.1092 or 469591.4.peg.3954 | -
3-methyl-2-oxobutanoate synthase | 3-Carboxy-3-hydroxy-4-methylpentanoate + CoA + H+ ⇌ 3-methyl-2-oxobutanoate + Acetyl-CoA + H2O | cytosol | 2.3.3.13, 4.1.3.12 | 469591.4.peg.3945 | -
valine transaminase | 2-Oxoglutarate + L-valine ⇌ 3-methyl-2-oxobutanoate + L-glutamate(1-) | cytosol | 2.6.1.42 | 469591.4.peg.1504 | -
isoleucine transaminase | 2-Oxoglutarate + L-isoleucine ⇌ 3-methyl-2-oxopentanoate + L-glutamate(1-) | cytosol | 2.6.1.42 | 469591.4.peg.1504 | -
leucine transaminase | 2-Oxoglutarate + L-leucine ⇌ 4-methyl-2-oxopentanoate + L-glutamate(1-) | cytosol | 2.6.1.6 | 469591.4.peg.1504 | -
citramalate synthase | Acetyl-CoA + H2O + pyruvate → (R)-2-Methylmalate + CoA + H+ | cytosol | - | 469591.4.peg.3942 | -
3-isopropylmalate dehydrogenase (EC 1.1.1.85) | 3-Carboxy-2-hydroxy-4-methylpentanoate + NAD+ ⇌ 3-Carboxy-4-methyl-2-oxopentanoate + H+ + NADH | cytosol | 1.1.1.85 | 469591.4.peg.3939 | -
2-Oxo-4-methyl-3-carboxypentanoate decarboxylation | 3-Carboxy-4-methyl-2-oxopentanoate + H+ → 4-methyl-2-oxopentanoate + CO2 | cytosol | 1.1.1.85 | - | -
3-isopropylmalate dehydratase | 3-Carboxy-2-hydroxy-4-methylpentanoate ⇌ 2-Isopropylmaleate + H2O | cytosol | 4.2.1.33 | 469591.4.peg.3943 and 469591.4.peg.3944 | -
2-isopropylmalate hydratase | 2-Isopropylmaleate + H2O ⇌ 3-Carboxy-3-hydroxy-4-methylpentanoate | cytosol | 4.2.1.33 | 0000000.0.peg.3943 and 0000000.0.peg.3944 | -
ketol-acid reductoisomerase (2,3-dihydroxy-3-methylbutanoate) | (R)-2,3-Dihydroxy-3-methylbutanoate + NADP+ ⇌ (S)-2-Acetolactate + H+ + NADPH | cytosol | 1.1.1.86 | 469591.4.peg.3950 | -
(S)-2-Acetolactate isomerase | (S)-2-Acetolactate ⇌ 2-Oxo-3-hydroxyisovalerate | cytosol | 5.4.99.3, 1.1.1.86 | 0000000.0.peg.3950 | -
ketol-acid reductoisomerase (2,3-dihydroxy-3-methylbutanoate) | (R)-2,3-Dihydroxy-3-methylbutanoate + NADP+ ⇌ 2-Oxo-3-hydroxyisovalerate + H+ + NADPH | cytosol | 1.1.1.86 | 469591.4.peg.3950 | -
Leucine oxidation by gut bacteria | 2 H2O + 3 L-leucine → CO2 + 2 Isocaproate + Isovalerate, 3-Methylbutanoate + 3 Ammonium | cytosol | - | - | -
L-threonine deaminase | L-threonine → 2-Oxobutanoate + Ammonium | cytosol | 4.3.1.19 | 469591.4.peg.1923 | -
(S)-2-Aceto-2-hydroxybutanoate pyruvate-lyase (carboxylating) | 2-Oxobutanoate + Hydroxy ethyl Thiamin diphosphate ⇌ (S)-2-Aceto-2-hydroxybutanoate + Thiamine diphosphate | cytosol | 2.2.1.6 | 469591.4.peg.3952 and 469591.4.peg.3953 | -
(S)-2-Aceto-2-hydroxybutanoate isomerase | (S)-2-Aceto-2-hydroxybutanoate ⇌ (R)-3-Hydroxy-3-methyl-2-oxopentanoate | cytosol | 1.1.1.86, 5.4.99.3 | 0000000.0.peg.3950 | -
(R)-2,3-Dihydroxy-3-methylpentanoate:NADP+ oxidoreductase | (R)-2,3-Dihydroxy-3-methylpentanoate + NADP+ ⇌ (R)-3-Hydroxy-3-methyl-2-oxopentanoate + H+ + NADPH | cytosol | 1.1.1.86 | 0000000.0.peg.3950 | -
ketol-acid reductoisomerase (2-Acetolactate) | (S)-2-Aceto-2-hydroxybutanoate + H+ + NADPH ⇌ (R)-2,3-Dihydroxy-3-methylpentanoate + NADP+ | cytosol | 1.1.1.86 | 469591.4.peg.3950 | -
Dihydroxy-acid dehydratase (2,3-dihydroxy-3-methylpentanoate) | (R)-2,3-Dihydroxy-3-methylpentanoate → 3-methyl-2-oxopentanoate + H2O | cytosol | 4.2.1.9 | 469591.4.peg.1092 or 469591.4.peg.3954 | -
Lipoamide synthase | S-Acetyldihydrolipoamide + Thiamine diphosphate → Hydroxy ethyl Thiamin diphosphate + lipoamide | cytosol | 1.2.4.1 | - | -
Valine oxidation by gut bacteria | 4 H2O + 5 L-valine → CO2 + H+ + 6 Isobutyrate, 2-Methylpropanoate + 5 Ammonium | cytosol | - | - | -

Genes: 0000000.0.peg.3950, 469591.4.peg.3945, 469591.4.peg.3952, 469591.4.peg.3953, 469591.4.peg.3942, 469591.4.peg.1092, 469591.4.peg.3954, 469591.4.peg.1504, 469591.4.peg.3939, 469591.4.peg.3943, 469591.4.peg.3944, 0000000.0.peg.3943, 0000000.0.peg.3944, 469591.4.peg.3950, 469591.4.peg.1923

Subsystem: Valine, leucine, and isoleucine metabolism